145 (SBRG/bigg_models): Tyrosine, Tryptophan, and Phenylalanine Metabolism
Organism: an organism or community that the file does not name
23 reactions and 24 genes.

reaction | equation | compartment | EC | gene rule | PMID
3-deoxy-D-arabino-heptulosonate 7-phosphate synthetase | H2O + D-Erythrose 4-phosphate + Phosphoenolpyruvate → Phosphate + 2-Dehydro-3-deoxy-D-arabino-heptonate 7-phosphate | cytosol | 2.5.1.54 | ECs3464 or ECs0782 or ECs2411 | -
3-dehydroquinate synthase | 2-Dehydro-3-deoxy-D-arabino-heptonate 7-phosphate → Phosphate + 3-Dehydroquinate | cytosol | 4.2.3.4 | ECs4231 | -
3-dehydroquinate dehydratase, irreversible | 3-Dehydroquinate → H2O + 3-Dehydroshikimate | cytosol | 4.2.1.10 | ECs2400 | -
Shikimate dehydrogenase | Nicotinamide adenine dinucleotide phosphate - reduced + H+ + 3-Dehydroshikimate ⇌ Shikimate + Nicotinamide adenine dinucleotide phosphate | cytosol | 1.1.1.25, 1.1.1.282 | ECs2399 or ECs4147 | -
Shikimate kinase | Shikimate + ATP → H+ + Shikimate 5-phosphate + ADP | cytosol | 2.7.1.71 | ECs4232 or ECs0438 | -
3-phosphoshikimate 1-carboxyvinyltransferase | Shikimate 5-phosphate + Phosphoenolpyruvate ⇌ 5-O-(1-Carboxyvinyl)-3-phosphoshikimate + Phosphate | cytosol | 2.5.1.19 | ECs0991 | -
Chorismate synthase | 5-O-(1-Carboxyvinyl)-3-phosphoshikimate → chorismate + Phosphate | cytosol | 4.2.3.5 | ECs3213 | -
Anthranilate synthase | chorismate + L-Glutamine → Pyruvate + Anthranilate + H+ + L-Glutamate | cytosol | 4.1.3.27 | ECs1835 and ECs1836 | -
Acetyl-CoA:anthranilate acetyltransferase | Anthranilate + Acetyl-CoA → N-Acetylanthranilate + Coenzyme A | cytosol | - | ECs2066 | -
Anthranilate phosphoribosyltransferase | Anthranilate + 5-Phospho-alpha-D-ribose 1-diphosphate → Diphosphate + N-(5-Phospho-D-ribosyl)anthranilate | cytosol | 2.4.2.18 | ECs1835 | -
Phosphoribosylanthranilate isomerase (irreversible) | N-(5-Phospho-D-ribosyl)anthranilate → 1-(2-Carboxyphenylamino)-1-deoxy-D-ribulose 5-phosphate | cytosol | 5.3.1.24 | ECs1834 | -
Indole-3-glycerol-phosphate synthase | H+ + 1-(2-Carboxyphenylamino)-1-deoxy-D-ribulose 5-phosphate → CO2 + H2O + C'-(3-Indolyl)-glycerol 3-phosphate | cytosol | 4.1.1.48 | ECs1834 | -
Tryptophan synthase (indoleglycerol phosphate) | L-Serine + C'-(3-Indolyl)-glycerol 3-phosphate → L-Tryptophan + H2O + Glyceraldehyde 3-phosphate | cytosol | 4.2.1.20 | ECs1832 and ECs1833 | -
Tryptophanase (L-tryptophan) | L-Tryptophan + H2O ⇌ Indole + Ammonium + Pyruvate | cytosol | 4.1.99.1 | ECs4645 | -
Tryptophan synthase (indole) | L-Serine + Indole → L-Tryptophan + H2O | cytosol | 4.2.1.122, 4.2.1.20 | ECs1832 and ECs1833 | -
Tryptophan synthase (indoleglycerol phosphate) | C'-(3-Indolyl)-glycerol 3-phosphate → Glyceraldehyde 3-phosphate + Indole | cytosol | 4.1.2.8, 4.2.1.20 | ECs1832 and ECs1833 | -
Phenylalanine transaminase | 2-Oxoglutarate + L-Phenylalanine ⇌ Phenylpyruvate + L-Glutamate | cytosol | 2.6.1.1, 2.6.1.5, 2.6.1.57 | ECs5036 or ECs1011 or ECs4704 | -
Tyrosine transaminase | 2-Oxoglutarate + L-Tyrosine ⇌ 3-(4-Hydroxyphenyl)pyruvate + L-Glutamate | cytosol | 2.6.1.1, 2.6.1.5, 2.6.1.57 | ECs5036 or ECs1011 | -
Chorismate mutase | chorismate → Prephenate | cytosol | 5.4.99.5 | ECs3462 or ECs3463 | -
Prephenate dehydrogenase | Prephenate + Nicotinamide adenine dinucleotide → CO2 + Nicotinamide adenine dinucleotide - reduced + 3-(4-Hydroxyphenyl)pyruvate | cytosol | 1.3.1.12 | ECs3463 | -
Prephenate dehydratase | H+ + Prephenate → CO2 + Phenylpyruvate + H2O | cytosol | 4.2.1.51, 4.2.1.91 | ECs3462 | -
Quinate dehydrogenase | Nicotinamide adenine dinucleotide + Quinate ⇌ Nicotinamide adenine dinucleotide - reduced + 2 H+ + 3-Dehydroquinate | cytosol | 1.1.1.24, 1.1.1.282 | ECs2399 | -
Phospho-L-tyrosine phosphatase (periplasmic) | Phosphotyrosine + H2O → L-Tyrosine + Phosphate | periplasm | - | ECs5037 | -